Organism: Rattus norvegicus
Category: Metabolite Pathway / Metabolic
Propagated by homology from SMP0025091

Reactions among these elements
1. Dihydroxyacetone phosphate + NADH => Glycerol 3-phosphate + NAD; catalysed by Glycerol-3-phosphate dehydrogenase [NAD(+)], cytoplasmic
2. Docosadienoyl-CoA + Glycerol 3-phosphate => Coenzyme A + LysoPA(22:2(13Z,16Z)/0:0); catalysed by Glycerol-3-phosphate acyltransferase (Gpat2)
3. LysoPA(22:2(13Z,16Z)/0:0) + Meadoyl-CoA => Coenzyme A + PA(22:2(13Z,16Z)/20:3(5Z,8Z,11Z)); catalysed by 1-Acyl-sn-glycerol-3-phosphate acyltransferase
4. PA(22:2(13Z,16Z)/20:3(5Z,8Z,11Z)) + Water => DG(22:2(13Z,16Z)/20:3(5Z,8Z,11Z)/0:0) + Phosphate; catalysed by Phosphatidate phosphatase
5. DG(22:2(13Z,16Z)/20:3(5Z,8Z,11Z)/0:0) + Clupanodonoyl-CoA => TG(22:2(13Z,16Z)/20:3(5Z,8Z,11Z)/22:5(7Z,10Z,13Z,16Z,19Z)) + Coenzyme A; catalysed by Diacylglycerol O-acyltransferase

Proteins
Glycerol-3-phosphate dehydrogenase [NAD(+)], cytoplasmic (Gpd1, Q5I0F4)

Metabolites
Clupanodonoyl-CoA; Coenzyme A; DG(22:2(13Z,16Z)/20:3(5Z,8Z,11Z)/0:0); Dihydroxyacetone phosphate; Docosadienoyl-CoA; Glycerol 3-phosphate; Hydrogen Ion; LysoPA(22:2(13Z,16Z)/0:0); Meadoyl-CoA; NAD; NADH; PA(22:2(13Z,16Z)/20:3(5Z,8Z,11Z)); Phosphate; TG(22:2(13Z,16Z)/20:3(5Z,8Z,11Z)/22:5(7Z,10Z,13Z,16Z,19Z)); Water

Summary
A triglyceride (TG, triacylglycerol, TAG, or triacylglyceride) is an ester derived from glycerol and three fatty acids. Triglycerides are the main constituents of body fat in humans and other animals, as well as vegetable fat. They are also present in the blood to enable the bidirectional transference of adipose fat and blood glucose from the liver, and are a major component of human skin oils. (Wikipedia) De novo biosynthesis of triglycerides is also known as the phosphatidic acid pathway, and it is mainly associated with the liver and adipose tissue. All membrane-localized enzymes are coloured dark green in the image. First, dihydroxyacetone phosphate (or glycerone phosphate) from glycolysis is used by the cytosolic enzyme glycerol-3-phosphate dehydrogenase [NAD(+)] to synthesize sn-glycerol 3-phosphate. Second, the mitochondrial outer membrane enzyme glycerol-3-phosphate acyltransferase esterifies an acyl-group to the sn-1 position of sn-glycerol 3-phosphate to form 1-acyl-sn-glycerol 3-phosphate (lysophosphatidic acid or LPA). The next three steps are localized to the endoplasmic reticulum membrane. The enzyme 1-acyl-sn-glycerol-3-phosphate acyltransferase converts LPA into phosphatidic acid (1,2-diacyl-sn-glycerol 3-phosphate) by esterifying an acyl-group to the sn-2 position of the glycerol backbone. Next, magnesium-dependent phosphatidate phosphatase catalyzes the conversion of phosphatidic acid into diacylglycerol. Last, the enzyme diacylglycerol O-acyltransferase synthesizes triacylglycerol from diacylglycerol and a fatty acyl-CoA.

References
PMID 15057822, PMID 22673903

Pathway: De Novo Triacylglycerol Biosynthesis TG(22:2(13Z,16Z)/20:3(5Z,8Z,11Z)/22:5(7Z,10Z,13Z,16Z,19Z)) (SMP0173638, PW175307)